Transport in an organism or community that the file does not name (part 1 of 2)
Subsystem of SRR9219953.asm1 (Gibbons-Lab/2021_microbiome_course_data), a genome-scale metabolic model of an organism or community that the file does not name. It holds 224 reactions and 255 genes.
The model file names no subsystems; reactions are grouped by the subsystem or pathway that their identifiers have in BiGG, VMH, KEGG or MetaCyc, so a group may be only a fragment of its pathway.

- 2 Hydroxymethyl phenol [extracellular space] + H+ [extracellular space] ⇌ 2 Hydroxymethyl phenol [cytosol] + H+ [cytosol]. 2  hydroxymethyl phenol transport inout via proton symport, no gene assigned.
- 2-Phosphoglycolate [extracellular space] + H+ [extracellular space] ⇌ 2-Phosphoglycolate [cytosol] + H+ [cytosol]. 2 Phosphoglycolate transport inout via proton symport, no gene assigned.
- 4-Hydroxy-benzyl alcohol [extracellular space] ⇌ 4-Hydroxy-benzyl alcohol [cytosol]. MNXR68734, no gene assigned.
- Trans 4 Hydroxy L proline [extracellular space] ⇌ Trans 4 Hydroxy L proline [cytosol]. Trans-4-Hydroxy-L-proline transport (transport mechanism unknown - evidence from biolog data), no gene assigned.
- 4-Hydroxy-L-threonine [extracellular space] ⇌ 4-Hydroxy-L-threonine [periplasm]. 4-hydroxy-L-threonine transport, encoded by k141_111_18 or k141_48_224 or k141_95_672 or k141_95_73.
- N-Acetyl-D-glucosamine [extracellular space] + Phosphoenolpyruvate [cytosol] → N-Acetyl-D-glucosamine 6-phosphate [cytosol] + Pyruvate [cytosol]. N-Acetyl-D-glucosamine transport via PEP:Pyr PTS, encoded by k141_53_47 or k141_79_34 or (k141_53_47 and k141_95_924) or (k141_19_37 and k141_53_47 and k141_95_924).
- D-Galactose [extracellular space] + Phosphoenolpyruvate [cytosol] ⇌ D-Galactose 6-phosphate [cytosol] + Pyruvate [cytosol]. Galactose transport via PTS, encoded by k141_112_238 and k141_112_239 and k141_53_47.
- Lactose [extracellular space] + Phosphoenolpyruvate [cytosol] ⇌ Lactose-6-phosphate [cytosol] + Pyruvate [cytosol]. Lactose transport via PEP:Pyr PTS, encoded by k141_112_238 and k141_112_239.
- Adenosine [extracellular space] + H+ [extracellular space] → Adenosine [cytosol] + H+ [cytosol]. Adenosine transport in via proton symport, encoded by k141_111_70.
- Ala-Gln [extracellular space] + ATP [cytosol] + H2O [cytosol] → ADP [cytosol] + Ala-Gln [cytosol] + H+ [cytosol] + Phosphate [cytosol]. Dipeptide transport via ABC system ala-gln, encoded by k141_112_96.
- L-alanylglycine [extracellular space] + ATP [cytosol] + H2O [cytosol] → ADP [cytosol] + L-alanylglycine [cytosol] + H+ [cytosol] + Phosphate [cytosol]. Dipeptide transport via ABC system ala-gly, encoded by k141_112_96.
- Ala-His [extracellular space] + ATP [cytosol] + H2O [cytosol] → ADP [cytosol] + Ala-His [cytosol] + H+ [cytosol] + Phosphate [cytosol]. Dipeptide transport via ABC system ala-his, encoded by k141_112_96.
- Ala-Leu [extracellular space] + ATP [cytosol] + H2O [cytosol] → ADP [cytosol] + Ala-Leu [cytosol] + H+ [cytosol] + Phosphate [cytosol]. Dipeptide transport via ABC system ala-leu, encoded by k141_112_96.
- Ala-L-Thr-L [extracellular space] + ATP [cytosol] + H2O [cytosol] → ADP [cytosol] + Ala-L-Thr-L [cytosol] + H+ [cytosol] + Phosphate [cytosol]. Dipeptide transport via ABC system ala-thr, encoded by k141_112_96.
- L-Alanine [extracellular space] + ATP [cytosol] + H2O [cytosol] → ADP [cytosol] + L-Alanine [cytosol] + H+ [cytosol] + Phosphate [cytosol]. L-alanine transport via ABC system, encoded by k141_49_109 or k141_49_110 or k141_95_602 or k141_95_795 or (k141_41_73 and k141_41_74 and k141_41_75 and k141_41_76).
- Arbutin [extracellular space] + Phosphoenolpyruvate [cytosol] → Arbutin 6-phosphate [cytosol] + Pyruvate [cytosol]. Arbutin transport via PEPPyr PTS, encoded by k141_53_47 or (k141_53_47 and k141_79_34).
- L-Arabinose [extracellular space] + H+ [extracellular space] → L-Arabinose [cytosol] + H+ [cytosol]. L-arabinose transport via proton symport, encoded by k141_79_97 or k141_84_234.
- L-Ascorbate [extracellular space] + Phosphoenolpyruvate [cytosol] → L-ascorbate-6-phosphate [cytosol] + Pyruvate [cytosol]. L-ascorbate transport via PEP:Pyr PTS, encoded by k141_53_47 and k141_71_12.
- L-Asparagine [extracellular space] + H+ [extracellular space] → L-Asparagine [cytosol] + H+ [cytosol]. L asparagine reversible transport via proton symport, encoded by k141_104_113 or k141_111_77 or k141_95_26.
- L-Aspartate [extracellular space] + ATP [cytosol] + H2O [cytosol] → ADP [cytosol] + L-Aspartate [cytosol] + H+ [cytosol] + Phosphate [cytosol]. L-aspartate transport via ABC system (EC 3.6.3.21), encoded by k141_49_109 or k141_49_110 or k141_95_602 or k141_95_795 or (k141_49_109 and k141_49_110) or (k141_47_1 and k141_95_938 and k141_95_939 and k141_95_940).
- L-Aspartate [extracellular space] + H+ [extracellular space] → L-Aspartate [cytosol] + H+ [cytosol]. L aspartate reversible transport via proton symport, encoded by k141_104_113 or k141_111_77 or k141_59_57 or k141_79_109 or k141_95_26.
- Beta-Alanine [extracellular space] + H+ [extracellular space] → Beta-Alanine [cytosol] + H+ [cytosol]. Beta Alanine transport in via proton symport, encoded by k141_84_31.
- ATP [cytosol] + Biotin [extracellular space] + H2O [cytosol] → ADP [cytosol] + Biotin [cytosol] + H+ [cytosol] + Phosphate [cytosol]. Biotin ABC transporter, encoded by k141_84_300.
- ATP [cytosol] + Butanesulfonate [extracellular space] + H2O [cytosol] → ADP [cytosol] + Butanesulfonate [cytosol] + H+ [cytosol] + Phosphate [cytosol]. Butanesulfonate transport via ABC system, encoded by k141_48_133 and k141_95_610.
- ATP [cytosol] + Calcium [cytosol] + H2O [cytosol] → ADP [cytosol] + Calcium [extracellular space] + H+ [cytosol] + Phosphate [cytosol]. Calcium efflux  via ABC system (EC 3.6.3.8), encoded by k141_104_10.
- Calcium [cytosol] + H+ [extracellular space] → Calcium [extracellular space] + H+ [cytosol]. Calcium transport inout via proton antiporter, encoded by k141_95_281.
- 2 Ferrocytochrome c C42H53FeN8O6S2 [cytosol] + Hydrogen peroxide [periplasm] → 2 Ferricytochrome c C42H52FeN8O6S2 [cytosol] + 2 H2O [periplasm]. Cytochrome c peroxidase, encoded by k141_12_2.
- ATP [cytosol] + Cadmium [cytosol] + H2O [cytosol] → ADP [cytosol] + Cadmium [extracellular space] + H+ [cytosol] + Phosphate [cytosol]. Cadmium transport out via ABC system (EC 3.6.3.3, 3.6.3.46), encoded by k141_41_59 or k141_48_17.
- ATP [cytosol] + Cellobiose [extracellular space] + H2O [cytosol] → ADP [cytosol] + Cellobiose [cytosol] + H+ [cytosol] + Phosphate [cytosol]. Cellobiose transport via ATP transporter, encoded by k141_95_120 and k141_95_249.
- ATP [cytosol] + Choline sulfate [extracellular space] + H2O [cytosol] → ADP [cytosol] + Choline sulfate [cytosol] + H+ [cytosol] + Phosphate [cytosol]. Choline sulfate transport in via ABC system, encoded by k141_111_103 and k141_111_104.
- ATP [cytosol] + L-Carnitine [extracellular space] + H2O [cytosol] → ADP [cytosol] + L-Carnitine [cytosol] + H+ [cytosol] + Phosphate [cytosol]. L-carnitine transport via ABC system, encoded by (k141_111_103 and k141_111_104) or (k141_111_103 and k141_84_46).
- Cytosine [extracellular space] + H+ [extracellular space] → Cytosine [cytosol] + H+ [cytosol]. Cytosine transport in via proton symport, encoded by k141_48_152.
- ATP [cytosol] + Crotonobetaine [extracellular space] + H2O [cytosol] → ADP [cytosol] + Crotonobetaine [cytosol] + H+ [cytosol] + Phosphate [cytosol]. Crotonobetaine transport in via ABC system, encoded by k141_111_103 or (k141_111_103 and k141_111_104).
- ATP [cytosol] + L-Cysteine [extracellular space] + H2O [cytosol] → ADP [cytosol] + L-Cysteine [cytosol] + H+ [cytosol] + Phosphate [cytosol]. L-cysteine transport via ABC system (EC 3.6.3.21), encoded by k141_49_109 or k141_49_110 or k141_95_602 or k141_95_795 or (k141_46_71 and k141_49_110).
- Cytidine [extracellular space] + H+ [extracellular space] → Cytidine [cytosol] + H+ [cytosol]. Cytidine transport in via proton symport, encoded by k141_111_70 or k141_53_30.
- Chloride [extracellular space] ⇌ Chloride [cytosol]. Major Facilitator(MFS) TCDB:2.A.1.14.6, encoded by k141_112_53.
- D-Alanine [extracellular space] + H+ [extracellular space] → D-Alanine [cytosol] + H+ [cytosol]. D-alanine transport via proton symport, encoded by k141_104_39 or k141_18_88 or k141_19_71.
- Dodecanoate (n-C12:0) [periplasm] + H+ [periplasm] → Dodecanoate (n-C12:0) [cytosol] + H+ [cytosol]. Dodecanoate transport via proton symport, encoded by k141_46_110.
- Dihydroxyacetone [extracellular space] ⇌ Dihydroxyacetone [cytosol]. Dihydroxyacetone transport via facilitated diffusion, encoded by k141_45_44.
- Ala L asp L [extracellular space] + ATP [cytosol] + H2O [cytosol] → ADP [cytosol] + Ala L asp L [cytosol] + H+ [cytosol] + Phosphate [cytosol]. Dipeptide transport via ABC system  ala asp, encoded by k141_112_96 or (k141_95_246 and k141_95_247 and k141_95_248 and k141_95_90).
- ATP [cytosol] + Gly glu L [extracellular space] + H2O [cytosol] → ADP [cytosol] + Gly glu L [cytosol] + H+ [cytosol] + Phosphate [cytosol]. Dipeptide transport via ABC system  gly glu, encoded by k141_112_96 or (k141_95_246 and k141_95_247 and k141_95_248 and k141_95_90).
- ATP [cytosol] + H2O [cytosol] + Met L ala L C8H16N2O3S [extracellular space] → ADP [cytosol] + H+ [cytosol] + Met L ala L C8H16N2O3S [cytosol] + Phosphate [cytosol]. Dipeptide transport via ABC system  met ala, encoded by k141_112_96 or (k141_95_246 and k141_95_247 and k141_95_248 and k141_95_90).
- ATP [cytosol] + Gly asp L [extracellular space] + H2O [cytosol] → ADP [cytosol] + Gly asp L [cytosol] + H+ [cytosol] + Phosphate [cytosol]. Dipeptide transport via ABC system  gly asp, encoded by k141_112_96 or (k141_95_246 and k141_95_247 and k141_95_248 and k141_95_90).
- ATP [cytosol] + Gly pro L C7H12N2O3 [extracellular space] + H2O [cytosol] → ADP [cytosol] + Gly pro L C7H12N2O3 [cytosol] + H+ [cytosol] + Phosphate [cytosol]. Dipeptide transport via ABC system  gly pro L, encoded by k141_112_96 or (k141_95_246 and k141_95_247 and k141_95_248 and k141_95_90).
- ATP [cytosol] + Cys Gly [extracellular space] + H2O [cytosol] → ADP [cytosol] + Cys Gly [cytosol] + H+ [cytosol] + Phosphate [cytosol]. Dipeptide transport via ABC system  cgly, encoded by k141_112_96 or (k141_95_246 and k141_95_247 and k141_95_248 and k141_95_90).
- Ala L glu L [extracellular space] + ATP [cytosol] + H2O [cytosol] → ADP [cytosol] + Ala L glu L [cytosol] + H+ [cytosol] + Phosphate [cytosol]. Dipeptide transport via ABC system  ala glu, encoded by k141_112_96 or (k141_95_246 and k141_95_247 and k141_95_248 and k141_95_90).
- ATP [cytosol] + Gly asn L [extracellular space] + H2O [cytosol] → ADP [cytosol] + Gly asn L [cytosol] + H+ [cytosol] + Phosphate [cytosol]. Dipeptide transport via ABC system  gly asn, encoded by k141_112_96 or (k141_95_246 and k141_95_247 and k141_95_248 and k141_95_90).
- 5'-deoxyribose [cytosol] → 5'-deoxyribose [extracellular space]. 5-Deoxy-D-ribose transport by diffusion, no gene assigned.
- 5-Methylthio-5-deoxy-D-ribulose 1-phosphate [cytosol] → 5-Methylthio-5-deoxy-D-ribulose 1-phosphate [extracellular space]. S-methyl-5-thio-D-ribose 1-phosphate transport via diffusion, no gene assigned.
- H+ [extracellular space] + D-Serine [extracellular space] → H+ [cytosol] + D-Serine [cytosol]. D-serine transport via proton symport, encoded by k141_104_39 or k141_18_88 or k141_19_71.
- 1-deoxy-D-xylulose [extracellular space] ⇌ 1-deoxy-D-xylulose [periplasm]. 1-deoxy-d-xyluose transport, encoded by k141_111_18 or k141_48_224 or k141_95_672 or k141_95_73.
- Ethanolamine [extracellular space] + H+ [extracellular space] → Ethanolamine [cytosol] + H+ [cytosol]. Ethanolamine transport inout via proton symport, encoded by k141_53_71.
- ATP [cytosol] + Ethanesulfonate [extracellular space] + H2O [cytosol] → ADP [cytosol] + Ethanesulfonate [cytosol] + H+ [cytosol] + Phosphate [cytosol]. Ethanesulfonate transport via ABC system, encoded by k141_48_133 and k141_95_610.
- ATP [cytosol] + Fe2+ [extracellular space] + H2O [cytosol] → ADP [cytosol] + Fe2+ [cytosol] + H+ [cytosol] + Phosphate [cytosol]. Iron (II) transport via ABC system, encoded by k141_41_117 or k141_47_230 or (k141_47_232 and k141_95_1000) or (k141_47_232 and k141_95_1000 and k141_95_1002) or (k141_64_10 and k141_64_11 and k141_64_12 and k141_95_1002).
- ATP [cytosol] + Fe(III)dicitrate [extracellular space] + H2O [cytosol] → ADP [cytosol] + 2 Citrate [cytosol] + Iron (Fe3+) [cytosol] + H+ [cytosol] + Phosphate [cytosol]. Iron transport from ferric-dicitrate via ABC system, encoded by k141_47_232 and k141_95_1000.
- Iron (Fe3+) [extracellular space] ⇌ Iron (Fe3+) [cytosol]. Ferric iron uptake, plasma membrane, encoded by (k141_95_543 and k141_95_544) or (k141_95_544 and k141_96_51).
- ATP [cytosol] + Iron (Fe3+) [extracellular space] + H2O [cytosol] → ADP [cytosol] + Iron (Fe3+) [cytosol] + H+ [cytosol] + Phosphate [cytosol]. Iron (III) transport via ABC system (EC 3.6.3.30), encoded by k141_41_13 or k141_58_5 or k141_59_114 or k141_95_1002 or k141_95_334 or (k141_41_13 and k141_58_5) or (k141_41_13 and k141_95_334) or (k141_58_5 and k141_58_6) or (k141_58_5 and k141_95_335) or (k141_58_6 and k141_95_334) or (k141_95_334 and k141_95_335) or (k141_41_13 and k141_58_5 and k141_58_6) or (k141_41_13 and k141_58_6 and k141_95_334) or (k141_58_5 and k141_58_6 and k141_95_335) or (k141_58_6 and k141_95_334 and k141_95_335).
- ATP [cytosol] + 2 Citrate [extracellular space] + Iron (Fe3+) [extracellular space] + H2O [cytosol] → ADP [cytosol] + 2 Citrate [cytosol] + Iron (Fe3+) [cytosol] + H+ [cytosol] + Phosphate [cytosol]. Iron  III  dicitrate transport via ABC system, encoded by k141_64_13 or (k141_41_13 and k141_58_5) or (k141_58_4 and k141_58_5) or (k141_95_334 and k141_95_335) or (k141_64_10 and k141_64_12 and k141_95_1000).
- Formate [extracellular space] + H+ [extracellular space] → Formate [cytosol] + H+ [cytosol]. Formate transport in via proton symport, encoded by k141_95_697.
- D-Fructose [extracellular space] + Phosphoenolpyruvate [cytosol] → D-Fructose 1-phosphate [cytosol] + Pyruvate [cytosol]. D-fructose transport via PEP:Pyr PTS, encoded by k141_111_67 or k141_47_130 or k141_71_12 or (k141_111_67 and k141_53_47) or (k141_112_313 and k141_53_47) or (k141_112_314 and k141_53_47) or (k141_112_315 and k141_47_132) or (k141_112_315 and k141_53_47) or (k141_45_20 and k141_45_21) or (k141_53_47 and k141_95_868) or (k141_112_315 and k141_47_132 and k141_59_131) or (k141_112_315 and k141_47_133 and k141_59_130) or (k141_112_313 and k141_112_314 and k141_112_315 and k141_53_47) or (k141_112_313 and k141_112_315 and k141_47_132 and k141_59_131).
- D-Fructose [periplasm] + H+ [periplasm] → D-Fructose [cytosol] + H+ [cytosol]. D-fructose transport in via proton symport (periplasm), encoded by k141_95_124.
- Fumarate [extracellular space] + H+ [extracellular space] → Fumarate [cytosol] + H+ [cytosol]. Fumarate reversible transport via symport, encoded by k141_12_12 or k141_95_834.
- D-Galactonate [extracellular space] + H+ [extracellular space] → D-Galactonate [cytosol] + H+ [cytosol]. D-galactonate transport via proton symport, reversible, encoded by k141_47_139.
- D Galactarate [extracellular space] + H+ [extracellular space] → D Galactarate [cytosol] + H+ [cytosol]. Galactarate transport in via proton symport, encoded by k141_84_155.
- Galactitol [extracellular space] + Phosphoenolpyruvate [cytosol] → Galactitol 1-phosphate [cytosol] + Pyruvate [cytosol]. Galactitol transport via PEP:Pyr PTS, encoded by k141_53_47 or (k141_111_140 and k141_41_42) or (k141_41_42 and k141_53_47) or (k141_111_140 and k141_41_42 and k141_41_44).
- D-Galacturonate [extracellular space] + H+ [extracellular space] → D-Galacturonate [cytosol] + H+ [cytosol]. D-galacturonate transport via proton symport, reversible, encoded by k141_84_155.
- ATP [cytosol] + D-Galactose [extracellular space] + H2O [cytosol] → ADP [cytosol] + D-Galactose [cytosol] + H+ [cytosol] + Phosphate [cytosol]. D-galactose transport via ABC system (EC 3.6.3.17), encoded by k141_111_83 or (k141_59_115 and k141_59_116 and k141_59_117).
- D-Galactose [extracellular space] + H+ [extracellular space] → D-Galactose [cytosol] + H+ [cytosol]. D galactose transport in via proton symport, encoded by k141_112_277 or k141_18_103 or k141_18_126 or k141_84_167 or k141_84_234.
- D-Glucosamine [extracellular space] + Phosphoenolpyruvate [cytosol] → D-Glucosamine 6-phosphate [cytosol] + Pyruvate [cytosol]. D-glucosamine transport via PEP:Pyr PTS, encoded by k141_53_47 or k141_79_34 or (k141_53_47 and k141_95_924).
- ATP [cytosol] + Gamma-butyrobetaine [extracellular space] + H2O [cytosol] → ADP [cytosol] + Gamma-butyrobetaine [cytosol] + H+ [cytosol] + Phosphate [cytosol]. Gamma butyrobetaine transport in via ABC system, encoded by k141_111_103 and k141_111_104.
- D-Gluconate [extracellular space] + H+ [extracellular space] → D-Gluconate [cytosol] + H+ [cytosol]. D-gluconate transport via proton symport, reversible, encoded by k141_41_111 or k141_84_106.
- D-Glucuronate [extracellular space] + H+ [extracellular space] → D-Glucuronate [cytosol] + H+ [cytosol]. D-glucuronate transport via proton symport, reversible, encoded by k141_84_136 or k141_84_155.
- ATP [cytosol] + D-Glucose [extracellular space] + H2O [cytosol] → ADP [cytosol] + D-Glucose [cytosol] + H+ [cytosol] + Phosphate [cytosol]. D-glucose transport via ABC system (EC 3.6.3.17), encoded by k141_95_108 or (k141_95_102 and k141_95_108) or (k141_41_78 and k141_41_80 and k141_59_117) or (k141_59_115 and k141_59_116 and k141_59_117).
- D-Glucose [extracellular space] + Phosphoenolpyruvate [cytosol] → D-Glucose 6-phosphate [cytosol] + Pyruvate [cytosol]. D-glucose transport via PEP:Pyr PTS, encoded by k141_79_34 or k141_84_140 or (k141_112_313 and k141_53_47) or (k141_112_314 and k141_53_47) or (k141_112_315 and k141_53_47) or (k141_19_37 and k141_53_47) or (k141_53_48 and k141_84_207) or (k141_19_37 and k141_53_47 and k141_71_18).
- ATP [cytosol] + L-Glutamine [extracellular space] + H2O [cytosol] → ADP [cytosol] + L-Glutamine [cytosol] + H+ [cytosol] + Phosphate [cytosol]. L-glutamine transport via ABC system (EC 3.6.3.21), encoded by k141_49_109 or k141_49_110 or k141_95_453 or k141_95_602 or k141_95_795 or (k141_46_73 and k141_95_942) or (k141_48_5 and k141_95_793) or (k141_95_794 and k141_95_795) or (k141_49_110 and k141_49_112 and k141_95_795) or (k141_47_1 and k141_49_110 and k141_95_793 and k141_95_794).
- ATP [cytosol] + Beta-1,3/1,4-glucan (Barley, n=6, Glc beta1->3,4 Glc) [extracellular space] + H2O [cytosol] → ADP [cytosol] + Beta-1,3/1,4-glucan (Barley, n=6, Glc beta1->3,4 Glc) [cytosol] + H+ [cytosol] + Phosphate [cytosol]. Glucan transport via ATP transporter, encoded by k141_111_55.
- ATP [cytosol] + Beta-1,3/1,4-glucan (Barley, n=4, Glc beta1->3,4 Glc) [extracellular space] + H2O [cytosol] → ADP [cytosol] + Beta-1,3/1,4-glucan (Barley, n=4, Glc beta1->3,4 Glc) [cytosol] + H+ [cytosol] + Phosphate [cytosol]. Glucan transport via ATP transporter, encoded by k141_111_55.
- ATP [cytosol] + L-Glutamate [extracellular space] + H2O [cytosol] → ADP [cytosol] + L-Glutamate [cytosol] + H+ [cytosol] + Phosphate [cytosol]. L-glutamate transport via ABC system (EC 3.6.3.21), encoded by k141_49_109 or k141_49_110 or k141_95_602 or k141_95_795 or (k141_49_109 and k141_49_110) or (k141_95_794 and k141_95_795) or (k141_47_1 and k141_95_938 and k141_95_939 and k141_95_940).
- L-Glutamate [extracellular space] + H+ [extracellular space] → L-Glutamate [cytosol] + H+ [cytosol]. L glutamate transport via proton symport  reversible, encoded by k141_111_77 or k141_112_277 or k141_59_57 or k141_79_109.
- L-Glutamate [extracellular space] + Sodium [extracellular space] → L-Glutamate [cytosol] + Sodium [cytosol]. Na+/glutamate symport, encoded by k141_112_232 or k141_59_57 or k141_79_109.
- Glycerol 3-phosphate [extracellular space] + H+ [extracellular space] → Glycerol 3-phosphate [cytosol] + H+ [cytosol]. Glycerol 3 phosphate transport in via proton symport, encoded by k141_46_7.
- ATP [cytosol] + Glycine betaine [extracellular space] + H2O [cytosol] → ADP [cytosol] + Glycine betaine [cytosol] + H+ [cytosol] + Phosphate [cytosol]. Glycine betaine transport via ABC system, encoded by k141_111_103 or (k141_111_101 and k141_111_103) or (k141_111_103 and k141_111_104) or (k141_111_103 and k141_84_46) or (k141_84_45 and k141_84_46) or (k141_111_101 and k141_111_103 and k141_84_45).
- Glycine betaine [extracellular space] + H+ [extracellular space] → Glycine betaine [cytosol] + H+ [cytosol]. Glycine betaine transport via proton symport, reversible, encoded by k141_71_2.
- ATP [cytosol] + Glycerol 3-phosphate [extracellular space] + H2O [cytosol] → ADP [cytosol] + Glycerol 3-phosphate [cytosol] + H+ [cytosol] + Phosphate [cytosol]. Sn-Glycerol 3-phosphate transport via ABC system (EC 3.6.3.20), encoded by (k141_41_77 and k141_41_78) or (k141_41_79 and k141_41_80).
- Glycerol 3-phosphate [extracellular space] + Phosphate [cytosol] → Glycerol 3-phosphate [cytosol] + Phosphate [extracellular space]. Glycerol-3-phosphate : phosphate antiporter, encoded by k141_46_7 or k141_79_64 or k141_79_85.
- ATP [cytosol] + Gly-Cys [extracellular space] + H2O [cytosol] → ADP [cytosol] + Gly-Cys [cytosol] + Phosphate [cytosol]. Gly-Cys ABC transporters, encoded by k141_112_96.
- ATP [cytosol] + Gly-Gln [extracellular space] + H2O [cytosol] → ADP [cytosol] + Gly-Gln [cytosol] + H+ [cytosol] + Phosphate [cytosol]. Dipeptide transport via ABC system gly-gln, encoded by k141_112_96.
- ATP [cytosol] + Glycine-glycine-glutamine tripeptide [extracellular space] + H2O [cytosol] → ADP [cytosol] + Glycine-glycine-glutamine tripeptide [cytosol] + H+ [cytosol] + Phosphate [cytosol]. Tripeptide transport, encoded by k141_112_96.
- ATP [cytosol] + Gly-Leu [extracellular space] + H2O [cytosol] → ADP [cytosol] + Gly-Leu [cytosol] + Phosphate [cytosol]. Gly-Leu ABC transporters, encoded by k141_112_96.
- ATP [cytosol] + Gly-Met [extracellular space] + H2O [cytosol] → ADP [cytosol] + Gly-Met [cytosol] + H+ [cytosol] + Phosphate [cytosol]. Dipeptide transport via ABC system gly-met, encoded by k141_112_96.
- ATP [cytosol] + Gly-Phe [extracellular space] + H2O [cytosol] → ADP [cytosol] + Gly-Phe [cytosol] + Phosphate [cytosol]. Gly-Phe ABC transporters, encoded by k141_112_96.
- ATP [cytosol] + Gly-Tyr [extracellular space] + H2O [cytosol] → ADP [cytosol] + Gly-Tyr [cytosol] + Phosphate [cytosol]. Gly-Try ABC transporters, encoded by k141_112_96.
- ATP [cytosol] + Glycine [periplasm] + H2O [cytosol] → ADP [cytosol] + Glycine [cytosol] + H+ [cytosol] + Phosphate [cytosol]. Glycine transport via ABC system, encoded by (k141_41_74 and k141_41_75 and k141_41_76) or (k141_47_1 and k141_47_2 and k141_47_3 and k141_47_4).
- ATP [cytosol] + Reduced glutathione [extracellular space] + H2O [cytosol] → ADP [cytosol] + Reduced glutathione [cytosol] + H+ [cytosol] + Phosphate [cytosol]. Glutathione transport, encoded by (k141_46_71 and k141_49_110) or (k141_49_109 and k141_49_110) or (k141_95_247 and k141_95_776) or (k141_111_55 and k141_41_50 and k141_95_119 and k141_95_776) or (k141_111_55 and k141_95_119 and k141_95_121 and k141_95_776) or (k141_111_55 and k141_95_119 and k141_95_773 and k141_95_776) or (k141_41_50 and k141_95_119 and k141_95_120 and k141_95_776) or (k141_95_119 and k141_95_120 and k141_95_121 and k141_95_776) or (k141_95_119 and k141_95_120 and k141_95_773 and k141_95_776).
- Hydrogen sulfide [cytosol] ⇌ Hydrogen sulfide [extracellular space]. H2s transport (diffusion), spontaneous (no gene).
- H+ [periplasm] + Hexadecanoate (n-C16:0) [periplasm] → H+ [cytosol] + Hexadecanoate (n-C16:0) [cytosol]. Hexadecanoate transport via proton symport, encoded by k141_46_108.
- ATP [cytosol] + H2O [cytosol] + Protoheme [extracellular space] → ADP [cytosol] + H+ [cytosol] + Protoheme [cytosol] + Phosphate [cytosol]. Heme transport via ABC system (EC 3.6.3.41), encoded by k141_111_33 or (k141_64_10 and k141_64_11).
- ATP [cytosol] + H2O [cytosol] + Hexanesulfonate [extracellular space] → ADP [cytosol] + H+ [cytosol] + Hexanesulfonate [cytosol] + Phosphate [cytosol]. Hexanesulfonate transport via ABC system, encoded by k141_48_133 and k141_95_610.
- Mercury charged 2 [extracellular space] ⇌ Mercury charged 2 [cytosol]. Mercury transport, no gene assigned.
- ATP [cytosol] + H2O [cytosol] + L-Histidine [extracellular space] → ADP [cytosol] + H+ [cytosol] + L-Histidine [cytosol] + Phosphate [cytosol]. L-histidine transport via ABC system (EC 3.6.3.21), encoded by k141_46_71 or k141_46_72 or k141_46_73 or k141_46_75 or k141_49_109 or k141_49_110 or k141_95_602 or k141_95_795.
- H+ [extracellular space] + L-Histidine [extracellular space] → H+ [cytosol] + L-Histidine [cytosol]. L histidine reversible transport via proton symport, encoded by k141_111_77.
- 4-Amino-5-hydroxymethyl-2-methylpyrimidine [extracellular space] + ATP [cytosol] + H2O [cytosol] → 4-Amino-5-hydroxymethyl-2-methylpyrimidine [cytosol] + ADP [cytosol] + H+ [cytosol] + Phosphate [cytosol]. Hydroxymethl pyrimidine phosphate ABC transport, encoded by k141_95_784.
- 4-Hydroxyphenylacetate [extracellular space] + H+ [extracellular space] → 4-Hydroxyphenylacetate [cytosol] + H+ [cytosol]. Ydroxyphenylacetate transport in via proton symporter, encoded by k141_84_155.
- H+ [extracellular space] + Hydroquinone [extracellular space] ⇌ H+ [cytosol] + Hydroquinone [cytosol]. Hydroquinone transport inout via proton symport, no gene assigned.
- ATP [cytosol] + H2O [cytosol] + L-Isoleucine [extracellular space] → ADP [cytosol] + H+ [cytosol] + L-Isoleucine [cytosol] + Phosphate [cytosol]. L-isoleucine transport via ABC system, encoded by k141_49_109 or k141_49_110 or k141_95_602 or k141_95_795 or (k141_41_73 and k141_41_74 and k141_41_75 and k141_41_76).
- H+ [extracellular space] + L-Isoleucine [extracellular space] → H+ [cytosol] + L-Isoleucine [cytosol]. L isoleucine reversible transport via proton symport, encoded by k141_48_102.
- ATP [cytosol] + H2O [cytosol] + Myo-Inositol [extracellular space] → ADP [cytosol] + H+ [cytosol] + Myo-Inositol [cytosol] + Phosphate [cytosol]. Inositol transport in via ABC transport, encoded by k141_95_102.
- H+ [extracellular space] + Myo-Inositol [extracellular space] → H+ [cytosol] + Myo-Inositol [cytosol]. Inositol transport in via proton symport, encoded by k141_18_126 or k141_84_234 or k141_84_316.
- H+ [extracellular space] + Inosine [extracellular space] → H+ [cytosol] + Inosine [cytosol]. Inosine transport in via proton symport, encoded by k141_53_30.
- ATP [cytosol] + H2O [cytosol] + Isethionate [extracellular space] → ADP [cytosol] + H+ [cytosol] + Isethionate [cytosol] + Phosphate [cytosol]. Isethionate transport via ABC system, encoded by k141_48_133 and k141_95_610.
- ATP [cytosol] + H2O [cytosol] + Lactose [extracellular space] → ADP [cytosol] + H+ [cytosol] + Lactose [cytosol] + Phosphate [cytosol]. Lactose transport via ABC system (import), encoded by k141_95_108 or k141_95_120 or (k141_41_78 and k141_41_79).
- L-Cysteate [extracellular space] + ATP [cytosol] + H2O [cytosol] → L-Cysteate [cytosol] + ADP [cytosol] + H+ [cytosol] + Phosphate [cytosol]. Cysteate transport via ABC system, encoded by k141_48_133 and k141_95_610.
- ATP [cytosol] + H2O [cytosol] + L-Leucine [extracellular space] → ADP [cytosol] + H+ [cytosol] + L-Leucine [cytosol] + Phosphate [cytosol]. L-leucine transport via ABC system, encoded by k141_49_109 or k141_49_110 or k141_95_602 or k141_95_795 or (k141_41_73 and k141_41_74 and k141_41_75 and k141_41_76).